Pathway: Microbial metabolism in diverse environments - Candidatus Kinetoplastidibacterium blastocrithidiae (ex Strigomonas culicis)
KEGG pathway kbl01120
Organism: Candidatus Kinetoplastidibacterium blastocrithidiae (ex Strigomonas culicis) (Prokaryotes > Bacteria > Betaproteobacteria > Kinetoplastidibacterium)
Derived from the reference map by orthology, which does not show that the pathway is active here.
Class: Pathway map

Pentose phosphate pathway, non-oxidative phase, fructose-6P => ribose-5P (module M00007, complete in this genome)
1. D-Fructose 6-phosphate + D-Glyceraldehyde 3-phosphate <=> D-Erythrose 4-phosphate + D-Xylulose 5-phosphate (R01067, EC 2.2.1.1). Catalysed by transketolase: CKBE_00287.
2. D-Erythrose 4-phosphate + D-Fructose 6-phosphate <=> Sedoheptulose 7-phosphate + D-Glyceraldehyde 3-phosphate. Sedoheptulose 7-phosphate + D-Glyceraldehyde 3-phosphate <=> D-Erythrose 4-phosphate + D-Fructose 6-phosphate (R08575, EC 2.2.1.2). Catalysed by transaldolase: CKBE_00302.
3. Sedoheptulose 7-phosphate + D-Glyceraldehyde 3-phosphate <=> D-Ribose 5-phosphate + D-Xylulose 5-phosphate (R01641, EC 2.2.1.1). Catalysed by transketolase: CKBE_00287.
4. D-Xylulose 5-phosphate <=> D-Ribulose 5-phosphate. D-Ribulose 5-phosphate <=> D-Xylulose 5-phosphate (R01529, EC 5.1.3.1). Catalysed by ribulose-phosphate 3-epimerase: CKBE_00209.
5. D-Ribulose 5-phosphate <=> D-Ribose 5-phosphate. D-Ribose 5-phosphate <=> D-Ribulose 5-phosphate (R01056, EC 5.3.1.6). Catalysed by ribose 5-phosphate isomerase A: rpiA (CKBE_00699).

Reductive pentose phosphate cycle (Calvin cycle) (module M00165, partly present)
1. CO2 + D-Ribulose 1,5-bisphosphate <=> 3-Phospho-D-glycerate. Reaction R00024. No gene is listed for this step.
2. 3-Phospho-D-glycerate <=> 3-Phospho-D-glyceroyl phosphate. ATP + 3-Phospho-D-glycerate <=> ADP + 3-Phospho-D-glyceroyl phosphate (R01512, EC 2.7.2.3). Catalysed by phosphoglycerate kinase: CKBE_00289.
3. 3-Phospho-D-glyceroyl phosphate <=> D-Glyceraldehyde 3-phosphate. D-Glyceraldehyde 3-phosphate + Orthophosphate + NAD+ <=> 3-Phospho-D-glyceroyl phosphate + NADH + H+ (R01061, EC 1.2.1.12). Catalysed by glyceraldehyde 3-phosphate dehydrogenase (phosphorylating): CKBE_00288.
4. D-Glyceraldehyde 3-phosphate <=> Glycerone phosphate (R01015, EC 5.3.1.1). Catalysed by triosephosphate isomerase (TIM): tpiA (CKBE_00621).
5. D-Glyceraldehyde 3-phosphate + Glycerone phosphate <=> D-Fructose 1,6-bisphosphate. D-Fructose 1,6-bisphosphate <=> Glycerone phosphate + D-Glyceraldehyde 3-phosphate (R01068, EC 4.1.2.13). Catalysed by fructose-bisphosphate aldolase, class II: cbbA (CKBE_00291).
6. D-Fructose 1,6-bisphosphate <=> D-Fructose 6-phosphate. D-Fructose 1,6-bisphosphate + H2O <=> D-Fructose 6-phosphate + Orthophosphate (R00762, EC 3.1.3.11). Catalysed by fructose-1,6-bisphosphatase I: CKBE_00483.
7. D-Fructose 6-phosphate + D-Glyceraldehyde 3-phosphate <=> D-Erythrose 4-phosphate + D-Xylulose 5-phosphate. Reaction R01067 (CKBE_00287), as in step 1 of module M00007.
8. D-Erythrose 4-phosphate + Glycerone phosphate <=> Sedoheptulose 1,7-bisphosphate. Sedoheptulose 1,7-bisphosphate <=> Glycerone phosphate + D-Erythrose 4-phosphate (R01829, EC 4.1.2.13). Catalysed by fructose-bisphosphate aldolase, class II: cbbA.
9. From the product of step 7: D-Erythrose 4-phosphate + D-Fructose 6-phosphate <=> Sedoheptulose 7-phosphate + D-Glyceraldehyde 3-phosphate. Reaction R08575 (CKBE_00302), as in step 2 of module M00007.
10. From the product of step 8: Sedoheptulose 1,7-bisphosphate <=> Sedoheptulose 7-phosphate. Reaction R01845. No gene is listed for this step.
11. Sedoheptulose 7-phosphate + D-Glyceraldehyde 3-phosphate <=> D-Ribose 5-phosphate + D-Xylulose 5-phosphate. Reaction R01641 (CKBE_00287), as in step 3 of module M00007.
12. D-Ribose 5-phosphate <=> D-Ribulose 5-phosphate. Reaction R01056 (rpiA), as in step 5 of module M00007.
13. From the product of step 11: D-Xylulose 5-phosphate <=> D-Ribulose 5-phosphate. Reaction R01529 (CKBE_00209), as in step 4 of module M00007.
14. D-Ribulose 5-phosphate <=> D-Ribulose 1,5-bisphosphate. Reaction R01523. No gene is listed for this step.

C4-dicarboxylic acid cycle, NADP - malic enzyme type (module M00172, partly present)
1. Phosphoenolpyruvate <=> Oxaloacetate. Orthophosphate + Oxaloacetate <=> H2O + Phosphoenolpyruvate + CO2 (R00345, EC 4.1.1.31). Catalysed by phosphoenolpyruvate carboxylase: CKBE_00241.
2. Oxaloacetate <=> (S)-Malate. Reaction R00343. No gene is listed for this step.
3. (S)-Malate <=> Pyruvate + CO2. (S)-Malate + NADP+ <=> Pyruvate + CO2 + NADPH + H+ (R00216, EC 1.1.1.40). Catalysed by malate dehydrogenase (oxaloacetate-decarboxylating)(NADP+): CKBE_00556.
4. Pyruvate <=> Phosphoenolpyruvate. Reaction R00206. No gene is listed for this step.

Further reactions
* Acetyl-CoA <=> Malonyl-CoA. ATP + Acetyl-CoA + HCO3- <=> ADP + Orthophosphate + Malonyl-CoA (R00742, EC 6.4.1.2). Catalysed by acetyl-CoA carboxylase, biotin carboxylase subunit: accC (CKBE_00034); acetyl-CoA carboxylase carboxyl transferase subunit alpha: accA (CKBE_00322); acetyl-CoA carboxylase carboxyl transferase subunit beta: accD (CKBE_00585); acetyl-CoA carboxylase biotin carboxyl carrier protein: CKBE_00035.
* Pyruvate <=> Phosphoenolpyruvate. ATP + Pyruvate + H2O <=> AMP + Phosphoenolpyruvate + Orthophosphate (R00199, EC 2.7.9.2). Catalysed by pyruvate, water dikinase: ppsA (CKBE_00455).
* Succinate <=> Succinyl-CoA. ATP + Succinate + CoA <=> ADP + Orthophosphate + Succinyl-CoA (R00405, EC 6.2.1.5). Catalysed by succinyl-CoA synthetase alpha subunit: sucD (CKBE_00337); succinyl-CoA synthetase beta subunit: sucC (CKBE_00336).
* Glycine <=> L-Serine. 5,10-Methylenetetrahydrofolate + Glycine + H2O <=> Tetrahydrofolate + L-Serine (R00945, EC 2.1.2.1). Catalysed by glycine hydroxymethyltransferase: glyA (CKBE_00020).
* 2-Phospho-D-glycerate <=> Phosphoenolpyruvate. 2-Phospho-D-glycerate <=> Phosphoenolpyruvate + H2O (R00658, EC 4.2.1.11). Catalysed by enolase 1/2/3: CKBE_00558.
* Acetate <=> Acetyl-CoA. ATP + Acetate + CoA <=> AMP + Diphosphate + Acetyl-CoA (R00235, EC 6.2.1.1). Catalysed by acetyl-CoA synthetase: CKBE_00562.
* 10-Formyltetrahydrofolate <=> 5,10-Methenyltetrahydrofolate. 5,10-Methenyltetrahydrofolate + H2O <=> 10-Formyltetrahydrofolate + H+ (R01655, EC 3.5.4.9). Catalysed by methylenetetrahydrofolate dehydrogenase (NADP+) / methenyltetrahydrofolate cyclohydrolase: folD (CKBE_00421).
* 5,10-Methenyltetrahydrofolate <=> 5,10-Methylenetetrahydrofolate. 5,10-Methylenetetrahydrofolate + NADP+ <=> 5,10-Methenyltetrahydrofolate + NADPH (R01220, EC 1.5.1.5). Catalysed by methylenetetrahydrofolate dehydrogenase (NADP+) / methenyltetrahydrofolate cyclohydrolase: folD.
* L-Aspartate <=> 4-Phospho-L-aspartate. ATP + L-Aspartate <=> ADP + 4-Phospho-L-aspartate (R00480, EC 2.7.2.4). Catalysed by aspartate kinase: CKBE_00324.
* 4-Phospho-L-aspartate <=> L-Aspartate 4-semialdehyde. L-Aspartate 4-semialdehyde + Orthophosphate + NADP+ <=> 4-Phospho-L-aspartate + NADPH + H+ (R02291, EC 1.2.1.11). Catalysed by aspartate-semialdehyde dehydrogenase: CKBE_00348.
* Pyruvate <=> Acetyl-CoA. Pyruvate + CoA + NAD+ <=> Acetyl-CoA + CO2 + NADH + H+ (R00209, EC 1.2.1.104). Catalysed by pyruvate dehydrogenase E1 component: aceE (CKBE_00422); dihydrolipoyl dehydrogenase: CKBE_00424, CKBE_00553; pyruvate dehydrogenase E2 component (dihydrolipoyllysine-residue acetyltransferase): CKBE_00423.
* 2-Oxoglutarate <=> Succinyl-CoA. 2-Oxoglutarate + CoA + NAD+ <=> Succinyl-CoA + CO2 + NADH + H+ (R08549, EC 1.2.1.105). Catalysed by 2-oxoglutarate dehydrogenase E1 component: sucA (CKBE_00555); dihydrolipoyl dehydrogenase: CKBE_00424, CKBE_00553; 2-oxoglutarate dehydrogenase E2 component (dihydrolipoamide succinyltransferase): odhB (CKBE_00554).
* L-Glutamate <=> L-Glutamyl-tRNA(Glu). tRNA(Glu) + L-Glutamate + ATP <=> L-Glutamyl-tRNA(Glu) + Diphosphate + AMP (R05578, EC 6.1.1.17). Catalysed by glutamyl-tRNA synthetase: gltX (CKBE_00030).
* L-Glutamyl-tRNA(Glu) <=> (S)-4-Amino-5-oxopentanoate. L-Glutamyl-tRNA(Glu) + NADPH + H+ <=> (S)-4-Amino-5-oxopentanoate + tRNA(Glu) + NADP+ (R04109, EC 1.2.1.70). Catalysed by glutamyl-tRNA reductase: hemA (CKBE_00235).
* (S)-4-Amino-5-oxopentanoate <=> 5-Aminolevulinate. 5-Aminolevulinate <=> (S)-4-Amino-5-oxopentanoate (R02272, EC 5.4.3.8). Catalysed by glutamate-1-semialdehyde 2,1-aminomutase: hemL (CKBE_00043).
* 5-Aminolevulinate <=> Porphobilinogen. 2 5-Aminolevulinate <=> Porphobilinogen + 2 H2O (R00036, EC 4.2.1.24). Catalysed by porphobilinogen synthase: hemB (CKBE_00123).
* Porphobilinogen <=> Hydroxymethylbilane. 4 Porphobilinogen + H2O <=> Hydroxymethylbilane + 4 Ammonia (R00084, EC 2.5.1.61). Catalysed by hydroxymethylbilane synthase: hemC (CKBE_00338).
* Hydroxymethylbilane <=> Uroporphyrinogen III. Hydroxymethylbilane <=> Uroporphyrinogen III + H2O (R03165, EC 4.2.1.75). Catalysed by uroporphyrinogen-III synthase: CKBE_00339.
* Uroporphyrinogen III <=> Precorrin 2. 2 S-Adenosyl-L-methionine + Uroporphyrinogen III <=> 2 S-Adenosyl-L-homocysteine + Precorrin 2 (R03194, EC 2.1.1.107). Catalysed by uroporphyrin-III C-methyltransferase: CKBE_00340.
* D-Ribose 5-phosphate <=> 5-Phospho-alpha-D-ribose 1-diphosphate. ATP + D-Ribose 5-phosphate <=> AMP + 5-Phospho-alpha-D-ribose 1-diphosphate (R01049, EC 2.7.6.1). Catalysed by ribose-phosphate pyrophosphokinase: CKBE_00261.
* L-Serine <=> 5,10-Methylenetetrahydromethanopterin. L-Serine + 5,6,7,8-Tetrahydromethanopterin <=> 5,10-Methylenetetrahydromethanopterin + Glycine + H2O (R09099, EC 2.1.2.1). Catalysed by glycine hydroxymethyltransferase: glyA.
* 2-Phospho-D-glycerate <=> 3-Phospho-D-glycerate (R01518, EC 5.4.2.11). Catalysed by 2,3-bisphosphoglycerate-dependent phosphoglycerate mutase: CKBE_00050.
* 4-Hydroxybenzoate <=> Phenol. 4-Hydroxybenzoate <=> Phenol + CO2 (R01238, EC 4.1.1.61). Catalysed by flavin prenyltransferase: CKBE_00239.
* L-Aspartate 4-semialdehyde <=> (2S,4S)-4-Hydroxy-2,3,4,5-tetrahydrodipicolinate. L-Aspartate 4-semialdehyde + Pyruvate <=> (2S,4S)-4-Hydroxy-2,3,4,5-tetrahydrodipicolinate + H2O (R10147, EC 4.3.3.7). Catalysed by 4-hydroxy-tetrahydrodipicolinate synthase: CKBE_00311.
* D-Fructose 1-phosphate <=> Glycerone phosphate. D-Fructose 1-phosphate <=> Glycerone phosphate + D-Glyceraldehyde (R02568, EC 4.1.2.13). Catalysed by fructose-bisphosphate aldolase, class II: cbbA.
* Pyridoxamine <=> Pyridoxal. Pyridoxamine + H2O + Oxygen <=> Pyridoxal + Ammonia + Hydrogen peroxide (R01710, EC 1.4.3.5). Catalysed by pyridoxamine 5'-phosphate oxidase: pdxH (CKBE_00667).
* Pyridoxine <=> Pyridoxal. Pyridoxine + Oxygen <=> Pyridoxal + Hydrogen peroxide (R01711, EC 1.4.3.5). Catalysed by pyridoxamine 5'-phosphate oxidase: pdxH.
* L-Homoserine <=> L-Aspartate 4-semialdehyde. L-Homoserine + NAD+ <=> L-Aspartate 4-semialdehyde + NADH + H+ (R01773, EC 1.1.1.3). Catalysed by homoserine dehydrogenase: CKBE_00484.
* L-Homoserine <=> L-Aspartate 4-semialdehyde. L-Homoserine + NADP+ <=> L-Aspartate 4-semialdehyde + NADPH + H+ (R01775, EC 1.1.1.3). Catalysed by homoserine dehydrogenase: CKBE_00484.
* (S)-Lactate <=> Pyruvate. (S)-Lactate + NAD+ <=> Pyruvate + NADH + H+ (R00703, EC 1.1.1.27). Catalysed by L-lactate dehydrogenase: CKBE_00078.
* N-Succinyl-LL-2,6-diaminoheptanedioate <=> LL-2,6-Diaminoheptanedioate. N-Succinyl-LL-2,6-diaminoheptanedioate + H2O <=> Succinate + LL-2,6-Diaminoheptanedioate (R02734, EC 3.5.1.18). Catalysed by succinyl-diaminopimelate desuccinylase: dapE (CKBE_00363).
* LL-2,6-Diaminoheptanedioate <=> meso-2,6-Diaminoheptanedioate (R02735, EC 5.1.1.7). Catalysed by diaminopimelate epimerase: dapF (CKBE_00098).
* meso-2,6-Diaminoheptanedioate <=> L-Lysine. meso-2,6-Diaminoheptanedioate <=> L-Lysine + CO2 (R00451, EC 4.1.1.20). Catalysed by diaminopimelate decarboxylase: lysA (CKBE_00121).
* O-Phospho-L-serine <=> 3-Phosphonooxypyruvate. O-Phospho-L-serine + 2-Oxoglutarate <=> 3-Phosphonooxypyruvate + L-Glutamate (R04173, EC 2.6.1.52). Catalysed by phosphoserine aminotransferase: serC (CKBE_00546).
* 2,3,4,5-Tetrahydrodipicolinate <=> (2S,4S)-4-Hydroxy-2,3,4,5-tetrahydrodipicolinate. 2,3,4,5-Tetrahydrodipicolinate + NAD+ + H2O <=> (2S,4S)-4-Hydroxy-2,3,4,5-tetrahydrodipicolinate + NADH + H+ (R04198, EC 1.17.1.8). Catalysed by 4-hydroxy-tetrahydrodipicolinate reductase: dapB (CKBE_00643).
* 2,3,4,5-Tetrahydrodipicolinate <=> (2S,4S)-4-Hydroxy-2,3,4,5-tetrahydrodipicolinate. 2,3,4,5-Tetrahydrodipicolinate + NADP+ + H2O <=> (2S,4S)-4-Hydroxy-2,3,4,5-tetrahydrodipicolinate + NADPH + H+ (R04199, EC 1.17.1.8). Catalysed by 4-hydroxy-tetrahydrodipicolinate reductase: dapB.
* 2,3,4,5-Tetrahydrodipicolinate <=> N-Succinyl-2-L-amino-6-oxoheptanedioate. Succinyl-CoA + 2,3,4,5-Tetrahydrodipicolinate + H2O <=> CoA + N-Succinyl-2-L-amino-6-oxoheptanedioate (R04365, EC 2.3.1.117). Catalysed by 2,3,4,5-tetrahydropyridine-2,6-dicarboxylate N-succinyltransferase: CKBE_00364.
* N-Succinyl-LL-2,6-diaminoheptanedioate <=> N-Succinyl-2-L-amino-6-oxoheptanedioate. N-Succinyl-LL-2,6-diaminoheptanedioate + 2-Oxoglutarate <=> N-Succinyl-2-L-amino-6-oxoheptanedioate + L-Glutamate (R04475, EC 2.6.1.17). Catalysed by acetylornithine/N-succinyldiaminopimelate aminotransferase: CKBE_00172; N-succinyldiaminopimelate aminotransferase: dapC (CKBE_00365).

Other genes on the map
* CKBE_00380: ferredoxin, 2Fe-2S [K04755]

Modules complete in this genome
* Pentose phosphate pathway, non-oxidative phase, fructose-6P => ribose-5P (M00007)

Related pathways
* Glycolysis / Gluconeogenesis; Citrate cycle (TCA cycle); Pentose phosphate pathway; Fructose and mannose metabolism; Purine metabolism; Glycine, serine and threonine metabolism; Lysine biosynthesis; Lysine degradation; Tyrosine metabolism; Phenylalanine metabolism; Inositol phosphate metabolism; Pyruvate metabolism; Glyoxylate and dicarboxylate metabolism; Methane metabolism; Carbon fixation by Calvin cycle; Other carbon fixation pathways; Vitamin B6 metabolism; Nicotinate and nicotinamide metabolism
